purine deoxyribonucleosides degradation I in an organism or community that the file does not name
Subsystem of GCA_002925905.1 (dienerlab/2026_strain_course), a genome-scale metabolic model of an organism or community that the file does not name. It holds 13 reactions and 5 genes.

- H2O + H+ + Adenosine => NH3 + Inosine in the cytosol. Adenosine aminohydrolase (EC 3.5.4.4), encoded by PRDB01000005_1_138 or PRDB01000006_1_83.
- Phosphate + Inosine <=> Ribose 1-phosphate + HYXN in the cytosol. inosine:phosphate alpha-D-ribosyltransferase (EC 2.4.2.1), encoded by PRDB01000001_1_933 or PRDB01000005_1_138 or PRDB01000009_1_8.
- Phosphate + Deoxyinosine <=> HYXN + deoxyribose-1-phosphate in the cytosol. Deoxyinosine:orthophosphate ribosyltransferase (EC 2.4.2.2, 2.4.2.4), encoded by PRDB01000001_1_931 or PRDB01000001_1_933 or PRDB01000005_1_138 or PRDB01000009_1_8.
- Phosphate + Deoxyguanosine <=> Guanine + deoxyribose-1-phosphate in the cytosol. Deoxyguanosine:orthophosphate ribosyltransferase (EC 2.4.2.2, 2.4.2.4), encoded by PRDB01000001_1_931 or PRDB01000001_1_933 or PRDB01000005_1_138 or PRDB01000009_1_8.
- Phosphate + Guanosine <=> Ribose 1-phosphate + Guanine in the cytosol. guanosine:phosphate alpha-D-ribosyltransferase (EC 2.4.2.1), encoded by PRDB01000001_1_933 or PRDB01000005_1_138 or PRDB01000009_1_8.
- Phosphate + Adenosine <=> Adenine + Ribose 1-phosphate in the cytosol. Adenosine:phosphate alpha-D-ribosyltransferase (EC 2.4.2.1), encoded by PRDB01000001_1_933 or PRDB01000005_1_138 or PRDB01000009_1_8.
- Phosphate + Deoxyadenosine <=> Adenine + deoxyribose-1-phosphate in the cytosol. Deoxyadenosine:orthophosphate ribosyltransferase (EC 2.4.2.1), encoded by PRDB01000001_1_933 or PRDB01000005_1_138 or PRDB01000009_1_8.
- Phosphate + Deoxyuridine <=> Uracil + deoxyribose-1-phosphate in the cytosol. deoxyuridine:orthophosphate 2-deoxy-D-ribosyltransferase (EC 2.4.2.2, 2.4.2.4), encoded by PRDB01000001_1_931 or PRDB01000001_1_933 or PRDB01000005_1_138 or PRDB01000009_1_8.
- Phosphate + Nebularine <=> Ribose 1-phosphate + Purine in the cytosol. purine-nucleoside:phosphate ribosyltransferase (EC 2.4.2.1), encoded by PRDB01000001_1_933 or PRDB01000005_1_138 or PRDB01000009_1_8.
- Phosphate + N-Ribosylnicotinamide => H+ + Ribose 1-phosphate + Nicotinamide in the cytosol. N-Ribosylnicotinamide:orthophosphate ribosyltransferase (EC 2.4.2.1), encoded by PRDB01000001_1_933 or PRDB01000005_1_138 or PRDB01000009_1_8.
- Phosphate + Nicotinate D-ribonucleoside => H+ + Ribose 1-phosphate + Niacin in the cytosol. Nicotinate D-ribonucleoside:orthophosphate ribosyltransferase (EC 2.4.2.1), encoded by PRDB01000001_1_933 or PRDB01000005_1_138 or PRDB01000009_1_8.
- Phosphate + Xanthosine => Ribose 1-phosphate + XAN in the cytosol. Xanthosine:orthophosphate ribosyltransferase (EC 2.4.2.1), encoded by PRDB01000001_1_933 or PRDB01000005_1_138 or PRDB01000009_1_8.
- H2O + H+ + Deoxyadenosine => NH3 + Deoxyinosine in the cytosol. Deoxyadenosine aminohydrolase (EC 3.5.4.4), encoded by PRDB01000005_1_138 or PRDB01000006_1_83.

Genes: PRDB01000005_1_138, PRDB01000006_1_83, PRDB01000001_1_933, PRDB01000009_1_8, PRDB01000001_1_931